Valine, leucine and isoleucine biosynthesis in an organism or community that the file does not name
Subsystem of iCTH669 (maranasgroup/ctRBA), a genome-scale metabolic model of an organism or community that the file does not name. It holds 7 reactions and 7 genes.
The model file names no subsystems; reactions are grouped by the subsystem or pathway that their identifiers have in BiGG, VMH, KEGG or MetaCyc, so a group may be only a fragment of its pathway.

1. Methylmalate oxidoreductase (NAD) (MMOR), EC 1.1.1.85
   NAD_c + D erythro 3 Methylmalate c => 2 Oxobutyrate c + CO2_c + NADH_c  (cytosol)
   Genes: GenBank_3__isopropylmalate_dehydrogenase_Clo1313_2882
   Rhea 25771, 32715, 32716, 32717, 32718; KEGG R00994; MetaNetX MNXR14719

2. Acetolactate synthase, 2-Aceto-2-hydroxybutanoate forming (ACAS_2ahbut), EC 2.2.1.6
   2 Hydroxyethyl ThPP c + 2 Oxobutyrate c => 2 Aceto 2 hydroxybutanoate c + TPP_c  (cytosol)
   Genes: GenBank_acetolactate_synthase,_large_subunit,_biosynthetic_type_Clo1313_0099 or GenBank_acetolactate_synthase,_small_subunit_Clo1313_0100 or GenBank_acetolactate_synthase,_large_subunit,_biosynthetic_type_Clo1313_0305
   Rhea 27654, 27655, 27656, 27657; KEGG R04673, R08648; MetaNetX MNXR385

3. Ketol-acid reductoisomerase (KARI), EC 1.1.1.86, 5.4.99.3
   2 Aceto 2 hydroxybutanoate c <=> (R)-3-Hydroxy-3-methyl-2-oxopentanoate  (cytosol)
   Genes: GenBank_ketol__acid_reductoisomerase_Clo1313_0101
   Rhea 25404, 25405, 25406, 25407; KEGG R05069; MetaNetX MNXR15893

4. Ketol-acid reductoisomerase, (R)-2,3-Dihydroxy-3-methylpentanoate forming (KARI_23dhmp), EC 1.1.1.86
   (R)-3-Hydroxy-3-methyl-2-oxopentanoate + H plus c + NADPH_c <=> 2 3 Dihydroxy 3 methylvalerate c + NADP_c  (cytosol)
   Genes: GenBank_ketol__acid_reductoisomerase_Clo1313_0101
   KEGG R05068; MetaNetX MNXR15892

5. Ketol-acid reductoisomerase, (R)-2,3-Dihydroxy-3-methylbutanoate forming (KARI_23dhmb), EC 1.1.1.86
   2 3 Dihydroxy isovalerate c + NADP_c => 2 Oxo 3 hydroxyisovalerate c + H plus c + NADPH_c  (cytosol)
   Genes: GenBank_ketol__acid_reductoisomerase_Clo1313_0101
   Rhea 31139, 31140, 31141, 31142; KEGG R04440; MetaNetX MNXR15675

6. (R)-2-Methylmalate hydro-lyase (MMHL), EC 4.2.1.35
   Citramalate_c <=> Citraconate_c + H2O_c  (cytosol)
   Genes: GenBank_3__isopropylmalate_dehydratase,_small_subunit_Clo1313_2883 or GenBank_3__isopropylmalate_dehydratase,_large_subunit_Clo1313_2884
   Rhea 22332, 22333, 22334, 22335; KEGG R03896; MetaNetX MNXR7636

7. Ketol-acid reductoisomerase,  3-Hydroxy-3-methyl-2-oxobutanoic acid forming (KARI_3hmoa), EC 1.1.1.86, 5.4.99.3
   ALCTT_c => 2 Oxo 3 hydroxyisovalerate c  (cytosol)
   Genes: GenBank_ketol__acid_reductoisomerase_Clo1313_0101
   Rhea 16361, 16362, 16363, 16364, 31255, 31256, 31257, 31258; KEGG R03052, R05071; MetaNetX MNXR6714

Genes: GenBank_3__isopropylmalate_dehydrogenase_Clo1313_2882, GenBank_3__isopropylmalate_dehydratase,_small_subunit_Clo1313_2883, GenBank_3__isopropylmalate_dehydratase,_large_subunit_Clo1313_2884, GenBank_ketol__acid_reductoisomerase_Clo1313_0101, GenBank_acetolactate_synthase,_large_subunit,_biosynthetic_type_Clo1313_0099, GenBank_acetolactate_synthase,_small_subunit_Clo1313_0100, GenBank_acetolactate_synthase,_large_subunit,_biosynthetic_type_Clo1313_0305